One subsystem of 1496.5990.PATRIC.KEGGprot.bhi (csbl/cdifficile_diet_interactions), a genome-scale metabolic model of an organism or community that the file does not name: 23 reactions and 46 genes.
The model file names no subsystems; reactions are grouped by the subsystem or pathway that their identifiers have in BiGG, VMH, KEGG or MetaCyc, so a group may be only a fragment of its pathway.
Identifiers like cdc:CD196_2070 are KEGG genes, often of other species, which seem to stand in for this genome's matching genes.

1. N4-Acetylaminobutanal:NAD+ oxidoreductase, EC 1.2.1.3
   N4-Acetylaminobutanal + H2O + NAD <-> 4-Acetamidobutanoate + NADH + 2 H+  (cytosol)
   Genes: cdc:CD196_2070

2. 4-Aminobutyraldehyde:NAD+ oxidoreductase, EC 1.2.1.3
   4-Aminobutanal + H2O + NADP <-> GABA + NADPH + 2 H+  (cytosol)
   Genes: cdc:CD196_2070

3. 5-Aminopentanoate:lipoate oxidoreductase (cyclizing), EC 1.21.4.1
   (R)-Lipoic acid + 5-Aminopentanoate <-> D-Proline + Dihydrolipoate  (cytosol)
   Genes: deu:DBW_0111 or cdf:CD630_32440 or cdf:CD630_32410 or btp:D805_1400 or cdf:CD630_04420 or toc:Toce_1683 or toc:Toce_1679 or ccha:ELD05_12230 or aft:BBF96_15365

4. Urea-1-carboxylate amidohydrolase, EC 3.5.1.54
   Allophanate + H2O + 3 H+ -> 2 CO2 + 2 NH3  (cytosol)
   Genes: rle:pRL100433 or ndp:E2C04_14660

5. Atp:L-Arginine Nomega-Phosphotransferase, EC 2.7.3.3
   L-Arginine + ATP <-> Phosphoarginine + ADP + H+  (cytosol)
   Genes: nsa:Nitsa_0767

6. L-erythro-4-Hydroxyglutamate:2-oxoglutarate aminotransferase, EC 2.6.1.1, 2.6.1.23
   (2S,4R)-2-amino-4-hydroxypentanedioate + 2-Oxoglutarate <-> (2R)-2-hydroxy-4-oxopentanedioate + L-Glutamate  (cytosol)
   Genes: cdf:CD630_13390 or cdf:CD630_01070 or pdc:CDIF630_03092

7. Amino-Acid N-Acetyltransferase, EC 2.3.1.1
   Acetyl-CoA + L-Glutamate -> N-Acetyl-L-glutamate + CoA + H+  (cytosol)
   Genes: mfz:AOB57_009545 or cdf:CD630_20330 or dsy:DSY1415 or csr:Cspa_c42080

8. 2-N-acetyl-L-ornithine:L-glutamate N-acetyltransferase, EC 2.3.1.35
   N-Acetylornithine + L-Glutamate <-> Ornithine + N-Acetyl-L-glutamate  (cytosol)
   Genes: cdf:CD630_20330

9. L-Ornithine Ammonia-Lyase (Cyclizing; L-Proline-Forming), EC 4.3.1.12
   Ornithine -> L-Proline + NH3  (cytosol)
   Genes: cdf:CD630_05440

10. 1-pyrroline-5-carboxylate reductase, EC 1.5.1.2
   L-Proline + NADP <-> 1-Pyrroline-5-carboxylate + NADPH + 2 H+  (cytosol)
   Genes: cdf:CD630_32810 or fpla:A4U99_07255 or cdc:CD196_1368 or tphg:FUT81_06700

11. 1-pyrroline-5-carboxylate reductase, EC 1.5.1.2
   NAD + L-Proline <-> NADH + 2 H+ + 1-Pyrroline-5-carboxylate  (cytosol)
   Genes: cdf:CD630_32810 or fpla:A4U99_07255 or cdc:CD196_1368 or tphg:FUT81_06700

12. Proline Racemase, EC 5.1.1.4
   L-Proline -> D-Proline  (cytosol)
   Genes: cdf:CD630_32370 or apra:G3A50_21160

13. 2-N-acetyl-L-ornithine amidohydrolase, EC 3.5.1.14, 3.5.1.16
   H2O + N-Acetylornithine <-> Acetate + Ornithine  (cytosol)
   Genes: cdf:CD630_03030

14. N-acetyl-L-citrulline amidohydrolase, EC 3.5.1.16
   N-Acetyl-L-citrulline + H2O <-> Citrulline + Acetate  (cytosol)
   Genes: cdf:CD630_03030

15. Ornithine Decarboxylase, EC 4.1.1.17
   Ornithine + H+ -> CO2 + Putrescine  (cytosol)
   Genes: nsh:GXM_10276

16. Acetyl-Coa:Putrescine N-Acetyltransferase, EC 2.3.1.57
   Putrescine + Acetyl-CoA -> N-Acetylputrescine + CoA + H+  (cytosol)
   Genes: cdf:CD630_12120 or fno:Fnod_1206 or erd:G7062_03840 or bmyc:DJ92_5606 or cst:CLOST_2563 or cbe:Cbei_0012

17. Carbamoyl-phosphate:L-ornithine carbamoyltransferase, EC 2.1.3.3
   Ornithine + Carbamoylphosphate -> Phosphate + H+ + Citrulline  (cytosol)
   Genes: csci:HDCHBGLK_00892 or cdf:CD630_20300

18. Creatinine amidohydrolase, EC 3.5.2.10
   Creatinine + H2O <-> Creatine  (cytosol)
   Genes: crs:FQB35_12790

19. Creatinine iminohydrolase, EC 3.5.4.1, 3.5.4.21
   H2O + H+ + Creatinine <-> N-Methylhydantoin + NH3  (cytosol)
   Genes: mhu:Mhun_2973 or loki:Lokiarch_40350

20. N-Methylimidazolidine-2,4-dione amidohydrolase (ATP-hydrolysing), EC 3.5.2.14
   N-Methylhydantoin + 2 H2O + ATP -> N-Carbamoylsarcosine + ADP + Phosphate + 2 H+  (cytosol)
   Genes: erf:FIU90_14340

21. rxn05124, EC 1.4.3.-, 1.4.3.M3
   gamma-L-Glutamylputrescine + H2O + O2 -> gamma-glutamyl-gamma-butyraldehyde + NH3 + H2O2  (cytosol)
   Genes: bcoh:BC6307_06830 or btt:HD73_0482

22. Agmatinase, EC 3.5.3.11
   Agmatine + H2O -> Urea + Putrescine  (cytosol)
   Genes: cdf:CD630_08910

23. 4-Guanidinobutanamide amidohydrolase, EC 3.5.1.4
   4-Guanidinobutanamide + H2O -> 4-Guanidinobutanoate + NH3  (cytosol)
   Genes: lagg:B0E33_10030 or fbt:D770_25305

Genes: mfz:AOB57_009545, cdf:CD630_20330, dsy:DSY1415, csr:Cspa_c42080, cdf:CD630_12120, fno:Fnod_1206, erd:G7062_03840, bmyc:DJ92_5606, cst:CLOST_2563, cbe:Cbei_0012, erf:FIU90_14340, cdc:CD196_2070, deu:DBW_0111, cdf:CD630_32440, cdf:CD630_32410, btp:D805_1400, cdf:CD630_04420, toc:Toce_1683, toc:Toce_1679, ccha:ELD05_12230, aft:BBF96_15365, cdf:CD630_32810, fpla:A4U99_07255, cdc:CD196_1368, tphg:FUT81_06700, rle:pRL100433, ndp:E2C04_14660, nsa:Nitsa_0767, cdf:CD630_32370, apra:G3A50_21160, cdf:CD630_13390, cdf:CD630_01070, pdc:CDIF630_03092, crs:FQB35_12790, mhu:Mhun_2973, loki:Lokiarch_40350, cdf:CD630_05440, cdf:CD630_03030, bcoh:BC6307_06830, btt:HD73_0482, cdf:CD630_08910, nsh:GXM_10276, csci:HDCHBGLK_00892, cdf:CD630_20300, lagg:B0E33_10030, fbt:D770_25305

Subsystem: Arginine and proline metabolism